Lactobacillus mellifer strain Bin4 (Tjmoutinho/Lactobacillus): Alanine, aspartate and glutamate metabolism
Organism: Bombilactobacillus mellifer
10 reactions and 11 genes.
The model file names no subsystems; reactions are grouped by the subsystem or pathway that their identifiers have in BiGG, VMH, KEGG or MetaCyc, so a group may be only a fragment of its pathway.

- H2O + NADP + 4-Oxobutanoate -> NADPH + Succinate + 2 H+ in the cytosol. Succinate-semialdehyde:NADP+ oxidoreductase (EC 1.2.1.16, 1.2.1.79), encoded by 1218492_._5_._peg_._329.
- H2O + N-Acetyl-L-aspartate <-> Acetate + L-Aspartate in the cytosol. N-Acetyl-L-aspartate amidohydrolase (EC 3.5.1.15), encoded by 1218492_._5_._peg_._419.
- ATP + NH3 + L-Aspartate -> PPi + AMP + 2 H+ + L-Asparagine in the cytosol. L-Aspartate:ammonia ligase (AMP-forming) (EC 6.3.1.1, 6.3.5.4), encoded by 1218492_._5_._peg_._282.
- H2O + L-Asparagine -> NH3 + L-Aspartate in the cytosol. L-Asparagine amidohydrolase (EC 3.5.1.1, 3.5.1.38), encoded by 1218492_._5_._peg_._516.
- 2-Oxoglutarate + L-Aspartate <-> L-Glutamate + Oxaloacetate in the cytosol. L-Aspartate:2-oxoglutarate aminotransferase (EC 2.6.1.1), encoded by 1218492_._5_._peg_._1172 or 1218492_._5_._peg_._1476 or 1218492_._5_._peg_._1498.
- ATP + NH3 + L-Glutamate -> ADP + Phosphate + L-Glutamine + H+ in the cytosol. L-Glutamate:ammonia ligase (ADP-forming) (EC 6.3.1.2), encoded by 1218492_._5_._peg_._723.
- ATP + L-Aspartate + Citrulline <-> PPi + AMP + 2 H+ + L-Argininosuccinate in the cytosol. L-Citrulline:L-aspartate ligase (AMP-forming) (EC 6.3.4.5), encoded by 1218492_._5_._peg_._388.
- L-Argininosuccinate <-> L-Arginine + Fumarate in the cytosol. 2-(Nomega-L-arginino)succinate arginine-lyase (fumarate-forming) (EC 4.3.2.1), encoded by 1218492_._5_._peg_._387.
- H2O + NAD + 4-Oxobutanoate -> NADH + Succinate + 2 H+ in the cytosol. Succinate-semialdehyde:NAD+ oxidoreductase (EC 1.2.1.16, 1.2.1.24), encoded by 1218492_._5_._peg_._329.
- H2O + 2 ATP + CO2 + NH3 <-> 2 ADP + Phosphate + 3 H+ + Carbamoylphosphate in the cytosol. Carbon-dioxide:ammonia ligase (ADP-forming,carbamate-phosphorylating) (EC 6.3.4.16, 6.3.4.16-), encoded by 1218492_._5_._peg_._1438.

Genes: 1218492_._5_._peg_._329, 1218492_._5_._peg_._387, 1218492_._5_._peg_._419, 1218492_._5_._peg_._282, 1218492_._5_._peg_._723, 1218492_._5_._peg_._1438, 1218492_._5_._peg_._1172, 1218492_._5_._peg_._1476, 1218492_._5_._peg_._1498, 1218492_._5_._peg_._388, 1218492_._5_._peg_._516